AGORA2 Clostridioides difficile QCD 76w55: Pentose and glucuronate interconversions
Organism: Clostridioides difficile QCD 76w55
13 reactions and 21 genes.

1. arabinose-5-phosphate isomerase (A5PISO), EC 5.3.1.13
   D-ribulose 5-phosphate(2-) <=> D-Arabinose 5-phosphate  (cytosol)
   Genes: UAA_RS0216960 or UAA_RS0220285

2. altronate hydrolase (ALTRH), EC 4.2.1.7
   D-Altronate => 2-Dehydro-3-deoxy-D-gluconate + H2O  (cytosol)
   Genes: UAA_RS0216495 or WP_009891186.1

3. L-arabinose isomerase (ARAI), EC 5.3.1.4
   L-arabinose <=> L-Ribulose  (cytosol)
   Genes: UAA_RS0214475

4. ATP:D-galacturonate 1-phosphotransferase (GLRNTPT)
   ATP + D-Galacturonate <=> ADP + D-Galacturonate 1-phosphate  (cytosol)
   Genes: UAA_RS0204735

5. glucuronate isomerase (D-glucuronate) (GUI1), EC 5.3.1.12
   D-glucuronate <=> D-Fructuronate  (cytosol)
   Genes: WP_009889406.1

6. glucuronate isomerase (D-galacturonate) (GUI2), EC 5.3.1.12
   D-Galacturonate <=> D-Tagaturonate  (cytosol)
   Genes: WP_009889406.1

7. lacaldehyde reductase (R-propane-1,2-diol forming) (LCARR), EC 1.1.1.77
   H+ + (R)-lactaldehyde + NADH <=> (R)-propane-1,2-diol + NAD+  (cytosol)
   Genes: WP_009891310.1

8. Lacaldehyde reductase (R-propane-1,2-diol forming), NADPH (LCARRy), EC 1.1.1.21
   H+ + (R)-lactaldehyde + NADPH <=> (R)-propane-1,2-diol + NADP+  (cytosol)
   Genes: UAA_RS0211495

9. L-ribulose-5-phosphate 3-epimerase (RB5PE), EC 5.1.3.22, 5.-.-.-
   L-Ribulose 5-phosphate <=> L-Xylulose 5-phosphate  (cytosol)
   Genes: 479832.7.1883_38.peg or 479832.7.2147_38.peg or 479832.7.2691_38.peg

10. L-ribulose-phosphate 4-epimerase (RBP4E), EC 5.1.3.4
   L-Ribulose 5-phosphate <=> D-xylulose 5-phosphate(2-)  (cytosol)
   Genes: UAA_RS0213375 or WP_009890474.1 or WP_009887826.1

11. UDP galactose:undecaprenyl-phosphate galactose phosphotransferase (UCPGPT)
   Undecaprenyl phosphate + UDP-D-galactose(2-) <=> alpha-D-Galactosyl-diphosphoundecaprenol + UMP  (cytosol)
   Genes: UAA_RS0215970

12. UDPglucoseNAD+ oxidoreductase (UDPGDr), EC 1.1.1.22
   H2O + 2 NAD+ + UDPglucose <=> 3 H+ + 2 NADH + UDP-D-glucuronate  (cytosol)
   Genes: UAA_RS0215910

13. xylose isomerase (XYLI1), EC 5.3.1.5
   aldehydo-D-xylose <=> D-xylulose  (cytosol)
   Genes: (WP_009891378.1 or UAA_RS0217135) or (WP_003435635.1 or UAA_RS0218525)

Genes: UAA_RS0216960, UAA_RS0220285, UAA_RS0216495, WP_009891186.1, UAA_RS0214475, UAA_RS0204735, WP_009889406.1, WP_009891310.1, UAA_RS0211495, 479832.7.1883_38.peg, 479832.7.2147_38.peg, 479832.7.2691_38.peg, UAA_RS0213375, WP_009890474.1, WP_009887826.1, UAA_RS0215970, UAA_RS0215910, WP_009891378.1, UAA_RS0217135, WP_003435635.1, UAA_RS0218525